Propanoate metabolism in an organism or community that the file does not name
Subsystem of PSTv2 (gregmedlock/psy_recon), a genome-scale metabolic model of an organism or community that the file does not name. It holds 3 reactions and 4 genes.

reaction | equation | compartment | EC | gene rule | PMID
methylmalonate-semialdehyde dehydrogenase (malonic semialdehyde) | NAD + CoA + 3-Oxopropanoate <-> NADH + CO2 + Acetyl-CoA | cytosol | 1.2.1.18, 1.2.1.27 | PSPTO_0775 or PSPTO_0782 | -
Propanoate:CoA ligase (AMP-forming) | Propionyladenylate + PPi -> Propionate + H+ + ATP | cytosol | 6.2.1.1, 6.2.1.17 | PSPTO_1825 | - Closed in the default model.
acetyl-CoA:phosphate acetyltransferase | H+ + Phosphate + Propionyl-CoA -> Propionyl phosphate + CoA | cytosol | 2.3.1.8 | PSPTO_1169 | - Closed in the default model.

Genes: PSPTO_0775, PSPTO_0782, PSPTO_1825, PSPTO_1169